De Novo Triacylglycerol Biosynthesis TG(8:0/i-24:0/19:0) (PW164095)

Organism: Bos taurus
Category: Metabolic
Propagated by homology from PW038747

Summary
A triglyceride (TG, triacylglycerol, TAG, or triacylglyceride) is an ester derived from glycerol and three fatty acids. Triglycerides are the main constituents of body fat in humans and other animals, as well as vegetable fat. They are also present in the blood to enable the bidirectional transference of adipose fat and blood glucose from the liver, and are a major component of human skin oils. (Wikipedia) De novo biosynthesis of triglycerides is also known as the phosphatidic acid pathway, and it is mainly associated with the liver and adipose tissue. All membrane-localized enzymes are coloured dark green in the image. First, dihydroxyacetone phosphate (or glycerone phosphate) from glycolysis is used by the cytosolic enzyme glycerol-3-phosphate dehydrogenase [NAD(+)] to synthesize sn-glycerol 3-phosphate. Second, the mitochondrial outer membrane enzyme glycerol-3-phosphate acyltransferase esterifies an acyl-group to the sn-1 position of sn-glycerol 3-phosphate to form 1-acyl-sn-glycerol 3-phosphate (lysophosphatidic acid or LPA). The next three steps are localized to the endoplasmic reticulum membrane. The enzyme 1-acyl-sn-glycerol-3-phosphate acyltransferase converts LPA into phosphatidic acid (1,2-diacyl-sn-glycerol 3-phosphate) by esterifying an acyl-group to the sn-2 position of the glycerol backbone. Next, magnesium-dependent phosphatidate phosphatase catalyzes the conversion of phosphatidic acid into diacylglycerol. Last, the enzyme diacylglycerol O-acyltransferase synthesizes triacylglycerol from diacylglycerol and a fatty acyl-CoA.

Reactions among these elements
1. Dihydroxyacetone phosphate + NADH => Glycerol 3-phosphate + NAD; enzyme: Glycerol-3-phosphate dehydrogenase [NAD(+)], cytoplasmic (GPD1)
2. Octanoyl-CoA + Glycerol 3-phosphate => Coenzyme A + LysoPA(8:0/0:0); enzyme: Glycerol-3-phosphate acyltransferase (GNPAT)
3. LysoPA(8:0/0:0) + Isotetracosanoyl-CoA => Coenzyme A + PA(8:0/i-24:0); enzyme: 1-Acyl-sn-glycerol-3-phosphate acyltransferase (AGPAT1)
4. PA(8:0/i-24:0) + Water => DG(8:0/i-24:0/0:0) + Phosphate; enzyme: Phosphatidate phosphatase
5. DG(8:0/i-24:0/0:0) + Nonadecanoyl-CoA => TG(8:0/i-24:0/19:0) + Coenzyme A; enzyme: Diacylglycerol O-acyltransferase

Proteins
Glycerol-3-phosphate dehydrogenase [NAD(+)], cytoplasmic (GPD1, Q5EA88)

Metabolites
Coenzyme A; DG(8:0/i-24:0/0:0); Dihydroxyacetone phosphate; Glycerol 3-phosphate; Hydrogen Ion; Isotetracosanoyl-CoA; LysoPA(8:0/0:0); NAD; NADH; Nonadecanoyl-CoA; Octanoyl-CoA; PA(8:0/i-24:0); Phosphate; TG(8:0/i-24:0/19:0); Water